A KEGG organism pathway
Organism: Acinetobacter baumannii 1656-2 (Prokaryotes > Bacteria > other Gammaproteobacteria > Acinetobacter)
Genes are placed on KEGG's reference pathway by orthology. The organism may not use every step.

[Interactions and regulation (reference wiring, genes placed by orthology)]
* ABK1_2117 [iscS] activates ABK1_3632 [TST].
* ABK1_2117 [iscS] activates ABK1_0416 [tusA].
* ABK1_0416 [tusA] activates ABK1_2579 [tusD].
* ABK1_2579 [tusD] activates ABK1_2582 [tusE].
* ABK1_2582 [tusE] activates ABK1_2767 [mnmA] by binding.
* ABK1_2117 [iscS] activates ABK1_1344 [moeB].

[Genes]
* ABK1_2117: iscS [K04487; EC 2.8.1.7]
* ABK1_3632: Thiosulfate sulfurtransferase [K01011; EC 2.8.1.1, 2.8.1.2]
* ABK1_0416: sirA [K04085; EC 2.8.1.-]
* ABK1_2579: Putative intracellular sulfur oxidation protein [K07235; EC 2.8.1.-]
* ABK1_2582: Putative sulfite reductase [K11179; EC 2.8.1.-]
* ABK1_2767: trmU [K00566; EC 2.8.1.13]
* ABK1_2588: Molybdopterin converting factor, large subunit [K03635; EC 2.8.1.12]
* ABK1_2590: Molybdopterin biosynthesis, protein A [K03639; EC 4.1.99.22]
* ABK1_1344: moeB [K21029; EC 2.7.7.80]
* ABK1_1221: ThiF/ThiS complex component [K03154]

The pathway described above: Sulfur relay system - Acinetobacter baumannii 1656-2
KEGG pathway abx04122
Class: Genetic Information Processing > Folding, sorting and degradation
